Reactions with no subsystem in Streptococcus pneumoniae (strain Hungary19A-6) (part 3 of 4)
Subsystem of Path2Models BMID000000140429, a genome-scale metabolic model of Streptococcus pneumoniae (strain Hungary19A-6). It holds 535 reactions and 319 genes.

reaction | equation | compartment | EC | gene rule | PMID
MNXR61970_i | alpha-D-glucose <=> glycogen | intracellular | 2.4.1.18 | MetaCyc_GHY0_1192_MONOMER | -
MNXR22897_i | glycogen <=> a glucosylated glycogenin | intracellular | 2.4.1.18 | - | -
MNXR37629_i | a long-linear glucan + phosphate <=> a long-linear glucan + alpha-D-glucose 1-phosphate(2-) | intracellular | 2.4.1.1 | MetaCyc_GHY0_1516_MONOMER or MetaCyc_GHY0_2258_MONOMER | -
MNXR22480_i | H2O + a long-linear glucan <=> a short glucan | intracellular | 3.2.1.1 | MetaCyc_GHY0_1485_MONOMER | -
MNXR22483_i | a long-linear glucan + alpha-D-glucose <=> a short glucan | intracellular | 2.4.1.25 | MetaCyc_GHY0_2259_MONOMER | -
MNXR22479_i | a large-branched glucan + H2O <=> a long-linear glucan | intracellular | 3.2.1.41 | MetaCyc_GHY0_1189_MONOMER | -
MNXR37560_i | a linear malto-oligosaccharide + phosphate <=> a linear malto-oligosaccharide + alpha-D-glucose 1-phosphate(2-) | intracellular | 2.4.1.1 | MetaCyc_GHY0_1516_MONOMER or MetaCyc_GHY0_2258_MONOMER | -
MNXR37839_i | alpha-D-glucose 1-phosphate(2-) <=> a debranched limit dextrin + phosphate | intracellular | 2.4.1.1 | MetaCyc_GHY0_1516_MONOMER or MetaCyc_GHY0_2258_MONOMER | -
MNXR19762_i | beta-D-glucose + a debranched limit dextrin <=> a limit dextrin with short branches + H2O | intracellular | 3.2.1.33 | - | -
MNXR63669_i | limit dextrin <=> a limit dextrin with short branches | intracellular | 2.4.1.25 | MetaCyc_GHY0_2259_MONOMER | -
MNXR63884_i | H2O + limit dextrin <=> alpha-maltotetraose + a debranched limit dextrin | intracellular | 3.2.1.33 | MetaCyc_GHY0_379_MONOMER | -
MNXR39737_i | alpha-maltotriose + alpha-D-glucose 1-phosphate(2-) <=> alpha-maltotetraose + phosphate | intracellular | 2.4.1.1 | MetaCyc_GHY0_1516_MONOMER or MetaCyc_GHY0_2258_MONOMER | -
MNXR63885_i | phosphate + alpha-D-glucose <=> alpha-D-glucose 1-phosphate(2-) + alpha-D-glucose | intracellular | 2.4.1.1 | MetaCyc_GHY0_1516_MONOMER or MetaCyc_GHY0_2258_MONOMER | -
MNXR61869_i | H2O + alpha-D-glucose <=> alpha-maltopentaose + alpha-D-glucose | intracellular | 3.2.1.1 | MetaCyc_GHY0_1485_MONOMER | -
MNXR61734_i | H2O + alpha-D-glucose <=> alpha-maltohexaose + alpha-D-glucose | intracellular | 3.2.1.1, 3.2.1.98 | MetaCyc_GHY0_1485_MONOMER | -
MNXR39720_i | H2O + alpha-maltotriose <=> beta-maltose + alpha-D-glucose | intracellular | 3.2.1.20 | MetaCyc_GHY0_1245_MONOMER | -
MNXR61972_i | ADP + alpha-D-glucose <=> ADP-D-glucose + alpha-D-glucose | intracellular | 2.4.1.21 | MetaCyc_GHY0_1195_MONOMER | -
MNXR63373_i | alpha-D-glucose <=> starch | intracellular | 2.4.1.18 | MetaCyc_GHY0_1192_MONOMER | -
MNXR22478_i | starch + H2O <=> a large-branched glucan | intracellular | 3.2.1.1 | MetaCyc_GHY0_1485_MONOMER | -
MNXR37313_i | beta-D-glucose 1-phosphate(2-) <=> alpha-D-glucose 1-phosphate(2-) | intracellular | - | - | -
MNXR33042_i: D-Glucose-1-phosphate phosphohydrolase | H2O + alpha-D-glucose 1-phosphate(2-) <=> D-glucopyranose + phosphate | intracellular | 3.1.3.10 | - | -
MNXR62592_i | alpha-maltotriose + glucan <=> D-glucopyranose + glucan | intracellular | 2.4.1.25 | MetaCyc_GHY0_2259_MONOMER | -
MNXR59098_i | H2O + pullulans <=> alpha-maltotriose | intracellular | 3.2.1.135, 3.2.1.41, 3.2.1.54 | MetaCyc_GHY0_1189_MONOMER | -
MNXR63103_i | H2O + linustatin <=> beta-D-glucose + linamarin | intracellular | 3.2.1.21 | MetaCyc_GHY0_2139_MONOMER or MetaCyc_GHY0_664_MONOMER | -
MNXR61839_i | H2O + 6-phosphonato-beta-D-glucosyl-(1->4)-D-glucose(2-) <=> beta-D-glucose + beta-D-glucose 6-phosphate(2-) | intracellular | 3.2.1.86 | MetaCyc_GHY0_816_MONOMER | -
MNXR63102_i | H2O + (R)-4-hydroxymandelonitrile beta-D-glucoside <=> beta-D-glucose + hydrogen cyanide + 4-hydroxybenzaldehyde | intracellular | 3.2.1.21 | MetaCyc_GHY0_2139_MONOMER or MetaCyc_GHY0_664_MONOMER | -
MNXR10073_i: cellobiose glucohydrolase | 2 beta-D-glucose <=> beta-cellobiose + H2O | intracellular | 3.2.1.108, 3.2.1.21, 3.2.1.74 | MetaCyc_GHY0_2139_MONOMER or MetaCyc_GHY0_664_MONOMER | -
MNXR49061_i | beta-D-glucose + a non glucosylated glucose acceptor <=> beta-D-glucoside + H2O | intracellular | 3.2.1.21 | MetaCyc_GHY0_2139_MONOMER or MetaCyc_GHY0_664_MONOMER | -
MNXR23025_i | H2O + cis-beta-D-glucosyl-2-hydroxycinnamate <=> beta-D-glucose + cis-2-coumarate | intracellular | 3.2.1.21 | MetaCyc_GHY0_2139_MONOMER or MetaCyc_GHY0_664_MONOMER | -
MNXR63104_i | H2O + neolinustatin <=> beta-D-glucose + lotaustralin | intracellular | 3.2.1.21 | MetaCyc_GHY0_2139_MONOMER or MetaCyc_GHY0_664_MONOMER | -
MNXR24841_i | H2O + alpha,alpha-trehalose 6-phosphate(2-) <=> beta-D-glucose + beta-D-glucose 6-phosphate(2-) | intracellular | 3.2.1.93 | MetaCyc_GHY0_445_MONOMER or MetaCyc_GHY0_1966_MONOMER | -
MNXR59713_i: 3-Ketolactose galactohydrolase | H2O + 3'-ketolactose <=> beta-D-glucose + 3-keto-beta-D-galactose | intracellular | 3.2.1.23 | MetaCyc_GHY0_164_MONOMER or MetaCyc_GHY0_728_MONOMER | -
MNXR61892_i | H2O + alpha-lactose <=> beta-D-glucose + beta-D-galactose | intracellular | 3.2.1.108, 3.2.1.23 | MetaCyc_GHY0_164_MONOMER or MetaCyc_GHY0_728_MONOMER | -
MNXR19791_i | beta-D-glucose + a 1,4-β-D-glucan <=> a 1,4-β-D-glucan | intracellular | 3.2.1.74 | MetaCyc_GHY0_2139_MONOMER | -
MNXR22117_i | H2O + XLXG xyloglucan oligosaccharide <=> beta-D-galactose + XXXG xyloglucan oligosaccharide | intracellular | 3.2.1.23 | MetaCyc_GHY0_164_MONOMER or MetaCyc_GHY0_728_MONOMER | -
MNXR22118_i | 2 H2O + XLLG xyloglucan oligosaccharide <=> 2 beta-D-galactose + XXXG xyloglucan oligosaccharide | intracellular | 3.2.1.23 | MetaCyc_GHY0_164_MONOMER or MetaCyc_GHY0_728_MONOMER | -
MNXR22116_i | H2O + XXLG xyloglucan oligosaccharide <=> beta-D-galactose + XXXG xyloglucan oligosaccharide | intracellular | 3.2.1.23 | MetaCyc_GHY0_164_MONOMER or MetaCyc_GHY0_728_MONOMER | -
MNXR63976_i | H2O + methyl β-D-glucoside 6-phosphate <=> methanol + beta-D-glucose 6-phosphate(2-) | intracellular | 3.2.1.86 | MetaCyc_GHY0_816_MONOMER | -
MNXR19759_i | beta-D-fructofuranose + beta-D-glucose 6-phosphate(2-) <=> sucrose 6(F)-phosphate(2-) + H2O | intracellular | 3.2.1.26 | MetaCyc_GHY0_1876_MONOMER or MetaCyc_GHY0_1801_MONOMER | -
MNXR6513_i | H2O + raffinose <=> sucrose + alpha-D-galactose | intracellular | 3.2.1.-, 3.2.1.22 | MetaCyc_GHY0_1982_MONOMER | -
MNXR62547_i | A + alpha-D-galactose <=> H2O + alpha-D-galactoside | intracellular | 3.2.1.22 | MetaCyc_GHY0_1982_MONOMER | -
MNXR20373_i | H(+) + alpha-D-galactose 1-phosphate(2-) + ADP <=> ATP + alpha-D-galactose | intracellular | 2.7.1.6 | MetaCyc_GHY0_1936_MONOMER | -
MNXR14636_i: primary_alcohol:NADP+ oxidoreductase | H(+) + aldehyde + NADPH <=> NADP(+) + a primary alcohol | intracellular | 1.1.1.2, 1.1.1.71 | MetaCyc_GHY0_1938_MONOMER or MetaCyc_GHY0_2174_MONOMER | -
MNXR59196_i: Glycerophosphodiester glycerophosphohydrolase | H2O + glycerol 1-phosphodiester <=> H(+) + sn-glycerol 3-phosphate(2-) + a primary alcohol | intracellular | 3.1.4.46 | MetaCyc_GHY0_1076_MONOMER | -
MNXR56526_i: 6-Phospho-beta-D-galactoside 6-phosphogalactohydrolase | 6-phospho-beta-D-galactoside + H2O <=> D-galactose 6-phosphate + a primary alcohol | intracellular | 3.2.1.85 | MetaCyc_GHY0_579_MONOMER or MetaCyc_GHY0_1278_MONOMER | -
MNXR61450_i | [protein]-disulfide + H2O + a primary alcohol <=> alkyl hydroperoxide + 2 peptidyl-cysteine | intracellular | 1.11.1.15 | MetaCyc_GHY0_418_MONOMER | -
MNXR63926_i | thioredoxin + alkyl hydroperoxide <=> thioredoxin disulfide + H2O + a primary alcohol | intracellular | 1.11.1.15 | MetaCyc_GHY0_1729_MONOMER or MetaCyc_GHY0_418_MONOMER | -
MNXR37387_i | a primary alcohol + 2 an oxidized cytochrome c550 <=> aldehyde + 2 a reduced cytochrome c550 | intracellular | 1.1.2.8 | MetaCyc_GHY0_1938_MONOMER or MetaCyc_GHY0_2174_MONOMER | -
MNXR37389_i: alcohol:azurin oxidoreductase | a primary alcohol + an oxidized azurin <=> aldehyde + a reduced azurin | intracellular | 1.1.9.1 | MetaCyc_GHY0_1938_MONOMER or MetaCyc_GHY0_2174_MONOMER | -
MNXR37386_i | 2 an oxidized cytochrome cL + a primary alcohol <=> 2 a reduced cytochrome cL + aldehyde | intracellular | 1.1.2.7 | MetaCyc_GHY0_1938_MONOMER or MetaCyc_GHY0_2174_MONOMER | -
MNXR63596_i | thioredoxin + a protein-L-methionine-(S)-S-oxide <=> thioredoxin disulfide + H2O + L-methionine zwitterion | intracellular | 1.8.4.11 | MetaCyc_GHY0_740_MONOMER or MetaCyc_GHY0_1462_MONOMER | -
MNXR49917_i | S-adenosyl-L-methionine + a reduced flavodoxin + a [formate C acetyltransferase]-glycine <=> a [formate C acetyltransferase]-glycin -2-yl radical + a flavodoxin semiquinone + 5'-deoxyadenosine + L-methionine zwitterion | intracellular | 1.97.1.4 | MetaCyc_GHY0_317_MONOMER or MetaCyc_GHY0_2083_MONOMER | -
MNXR57577_i | 3 H(+) + 5'-deoxyadenosine + formate + L-methionine zwitterion + 4-amino-2-methyl-5-phosphonatomethylpyrimidine(2-) + carbon monoxide <=> S-adenosyl-L-methionine + 5-amino-1-(5-phosphonato-D-ribosyl)imidazol-3-ium | intracellular | 4.1.99.17 | - | -
MNXR57541_i | H(+) + S-adenosyl-L-homocysteine + N1-methylguanine9 in tRNA <=> guanine9 in tRNA + S-adenosyl-L-methionine | intracellular | 2.1.1.221 | MetaCyc_GHY0_857_MONOMER | -
MNXR57540_i | H(+) + S-adenosyl-L-homocysteine + N1-methylguanine37 in tRNA <=> guanine37 in tRNA + S-adenosyl-L-methionine | intracellular | 2.1.1.228 | MetaCyc_GHY0_857_MONOMER | -
MNXR24845_i | S-adenosyl-L-homocysteine + N7-methylguanine46 in tRNA <=> guanine46 in tRNA + S-adenosyl-L-methionine | intracellular | 2.1.1.33 | MetaCyc_GHY0_638_MONOMER | -
MNXR19359_i: R02961 | H(+) + DNA-6-Methyl-Amino-Purines + S-adenosyl-L-homocysteine <=> DNA-Adenines + S-adenosyl-L-methionine | intracellular | 2.1.1.72 | MetaCyc_GHY0_608_MONOMER or MetaCyc_GHY0_1933_MONOMER | -
MNXR8095_i: S-adenosyl-L-methionine:fluoride adenosyltransferase | 5'-deoxy-5'-fluoroadenosine + L-methionine zwitterion <=> S-adenosyl-L-methionine + fluoride | intracellular | 2.5.1.63 | MetaCyc_GHY0_583_MONOMER | -
MNXR49698_i | S-adenosyl-L-homocysteine + a methylated methyl acceptor <=> S-adenosyl-L-methionine + a demethylated methyl acceptor | intracellular | 2.1.1.- | - | -
MNXR61744_i | H2O + a protein with N-terminal methionine <=> L-methionine zwitterion + a peptide | intracellular | 3.4.11.18 | MetaCyc_GHY0_1155_MONOMER | -
MNXR61809_i | H2O + a O-sialoglycoprotein <=> a peptide | intracellular | 3.4.24.57 | MetaCyc_GHY0_241_MONOMER | -
MNXR61742_i | protein polypeptide chain <=> a peptide | intracellular | 3.4.11.15, 3.4.11.20, 3.4.11.21, 3.4.11.3, 3.4.11.6, 3.4.18.1, 3.4.21.-, 3.4.21.1, 3.4.21.10, 3.4.21.100, 3.4.21.102, 3.4.21.103, 3.4.21.106, 3.4.21.107, 3.4.21.108, 3.4.21.109, 3.4.21.112, 3.4.21.117, 3.4.21.118, 3.4.21.12, 3.4.21.19, 3.4.21.2, 3.4.21.20, 3.4.21.25, 3.4.21.26, 3.4.21.3, 3.4.21.34, 3.4.21.35, 3.4.21.36, 3.4.21.37, 3.4.21.39, 3.4.21.4, 3.4.21.48, 3.4.21.49, 3.4.21.50, 3.4.21.53, 3.4.21.57, 3.4.21.59, 3.4.21.61, 3.4.21.62, 3.4.21.63, 3.4.21.64, 3.4.21.65, 3.4.21.66, 3.4.21.67, 3.4.21.70, 3.4.21.71, 3.4.21.76, 3.4.21.78, 3.4.21.79, 3.4.21.80, 3.4.21.81, 3.4.21.82, 3.4.21.90, 3.4.21.91, 3.4.21.92, 3.4.21.93, 3.4.21.94, 3.4.21.96, 3.4.21.97, 3.4.21.99, 3.4.22.1, 3.4.22.10, 3.4.22.15, 3.4.22.16, 3.4.22.2, 3.4.22.25, 3.4.22.27, 3.4.22.3, 3.4.22.30, 3.4.22.31, 3.4.22.32, 3.4.22.33, 3.4.22.34, 3.4.22.35, 3.4.22.37, 3.4.22.38, 3.4.22.39, 3.4.22.41, 3.4.22.42, 3.4.22.43, 3.4.22.44, 3.4.22.46, 3.4.22.47, 3.4.22.48, 3.4.22.50, 3.4.22.51, 3.4.22.52, 3.4.22.6, 3.4.22.67, 3.4.22.7, 3.4.22.8, 3.4.23.1, 3.4.23.12, 3.4.23.16, 3.4.23.18, 3.4.23.19, 3.4.23.2, 3.4.23.20, 3.4.23.21, 3.4.23.22, 3.4.23.23, 3.4.23.24, 3.4.23.25, 3.4.23.26, 3.4.23.28, 3.4.23.29, 3.4.23.3, 3.4.23.30, 3.4.23.31, 3.4.23.32, 3.4.23.34, 3.4.23.40, 3.4.23.41, 3.4.23.42, 3.4.23.44, 3.4.23.47, 3.4.23.49, 3.4.23.5, 3.4.24.1, 3.4.24.11, 3.4.24.12, 3.4.24.15, 3.4.24.17, 3.4.24.18, 3.4.24.20, 3.4.24.21, 3.4.24.22, 3.4.24.23, 3.4.24.24, 3.4.24.25, 3.4.24.26, 3.4.24.27, 3.4.24.28, 3.4.24.29, 3.4.24.30, 3.4.24.31, 3.4.24.33, 3.4.24.34, 3.4.24.35, 3.4.24.36, 3.4.24.37, 3.4.24.38, 3.4.24.39, 3.4.24.40, 3.4.24.41, 3.4.24.42, 3.4.24.43, 3.4.24.44, 3.4.24.45, 3.4.24.46, 3.4.24.47, 3.4.24.48, 3.4.24.49, 3.4.24.50, 3.4.24.51, 3.4.24.52, 3.4.24.53, 3.4.24.54, 3.4.24.6, 3.4.24.60, 3.4.24.61, 3.4.24.62, 3.4.24.63, 3.4.24.65, 3.4.24.66, 3.4.24.67, 3.4.24.69, 3.4.24.72, 3.4.24.73, 3.4.24.74, 3.4.24.78, 3.4.24.81, 3.4.24.83, 3.4.24.85, 3.4.25.1, 5.3.4.1 | MetaCyc_GHY0_720_MONOMER or MetaCyc_GHY0_2075_MONOMER or MetaCyc_GHY0_1725_MONOMER or MetaCyc_GHY0_883_MONOMER or MetaCyc_GHY0_828_MONOMER | -
MNXR61754_i | H2O + protein polypeptide chain <=> a peptide + dipeptide | intracellular | 3.4.14.11 | MetaCyc_GHY0_982_MONOMER | -
MNXR61746_i | H2O + tripeptide <=> an L-amino acid + dipeptide | intracellular | 3.4.11.4 | MetaCyc_GHY0_1091_MONOMER | -
MNXR61741_i | H2O + protein polypeptide chain <=> an L-amino acid + a peptide | intracellular | 3.4.11.-, 3.4.11.13, 3.4.11.22, 3.4.11.23 | MetaCyc_GHY0_387_MONOMER or MetaCyc_GHY0_879_MONOMER | -
MNXR61739_i | H2O + a peptide <=> an L-amino acid + a peptide | intracellular | 3.4.11.1, 3.4.11.14, 3.4.11.16, 3.4.11.9, 3.4.16.5, 3.4.17.1, 3.4.17.18, 3.4.17.19 | MetaCyc_GHY0_387_MONOMER or MetaCyc_GHY0_879_MONOMER | -
MNXR36926_i | L-proline + an L-amino acid <=> a dipeptide with proline at carboxy terminal + H2O | intracellular | 3.4.13.9 | MetaCyc_GHY0_303_MONOMER or MetaCyc_GHY0_1672_MONOMER | -
MNXR36924_i | an L-amino acid + L-aspartate(1-) <=> a dipetide with aspartate at N-terminal + H2O | intracellular | 3.4.13.21 | MetaCyc_GHY0_702_MONOMER | -
MNXR61767_i | H2O + a 5-oxoprolyl-peptide <=> a peptide + 5-oxo-L-prolinate | intracellular | 3.4.19.3, 3.4.19.6 | MetaCyc_GHY0_939_MONOMER | -
MNXR61807_i | H2O + protein polypeptide chain <=> a peptide | intracellular | 3.4.24.-, 3.4.24.55, 3.4.24.76, 3.4.24.77 | MetaCyc_GHY0_883_MONOMER | -
MNXR61783_i | oligopeptide <=> a peptide | intracellular | 3.4.21.83, 3.4.24.16, 3.4.24.70 | MetaCyc_GHY0_883_MONOMER | -
MNXR61806_i | H2O + peptidoglycan <=> N-acetylmuramate + a peptide | intracellular | 3.4.24.32, 3.5.1.28 | MetaCyc_GHY0_65_MONOMER or MetaCyc_GHY0_2052_MONOMER | -
MNXR61748_i | a peptide + L-glutamate <=> a L-glutamyl peptide + H2O | intracellular | 3.4.11.7 | MetaCyc_GHY0_1949_MONOMER | -
MNXR61786_i | H2O + a peptide with a leader sequence <=> a leader sequence + a peptide | intracellular | 3.4.21.89 | MetaCyc_GHY0_502_MONOMER | -
MNXR7457_i: 2'-Deoxyribonucleoside diphosphate:oxidized-thioredoxin 2'-oxidoreductase | thioredoxin + ribonucleoside diphosphate <=> thioredoxin disulfide + H2O + 2'-deoxyribonucleoside diphosphate | intracellular | 1.17.4.1 | MetaCyc_GHY0_1274_MONOMER or MetaCyc_GHY0_1275_MONOMER | -
MNXR64198_i | thioredoxin <=> thioredoxin disulfide + 2 e(-) | intracellular | - | - | -
MNXR7456_i: 2'-Deoxyribonucleoside triphosphate:oxydized-thioredoxin 2'-oxidoreductase | thioredoxin + ribonucleoside triphosphate <=> thioredoxin disulfide + H2O + 2'-deoxyribonucleoside triphosphate | intracellular | 1.17.4.2 | MetaCyc_GHY0_314_MONOMER | -
MNXR59141_i: Deoxynucleoside triphosphate:DNA deoxynucleotidyltransferase | 2'-deoxyribonucleoside triphosphate + DNA <=> diphosphate(3-) + DNA | intracellular | 2.7.7.31, 2.7.7.49, 2.7.7.7 | MetaCyc_GHY0_884_MONOMER or MetaCyc_GHY0_1025_MONOMER or MetaCyc_GHY0_1075_MONOMER or MetaCyc_GHY0_2_MONOMER or MetaCyc_GHY0_129_MONOMER or MetaCyc_GHY0_383_MONOMER or MetaCyc_GHY0_557_MONOMER or MetaCyc_GHY0_844_MONOMER or MetaCyc_GHY0_948_MONOMER or MetaCyc_GHY0_983_MONOMER | -
MNXR61655_i | H2O + a RNA-DNA hybrid <=> DNA + a nucleoside monophosphate | intracellular | 3.1.26.4 | MetaCyc_GHY0_1249_MONOMER | -
MNXR36946_i | H2O + ribonucleoside triphosphate <=> H(+) + diphosphate(3-) + a nucleoside monophosphate | intracellular | 3.6.1.19 | MetaCyc_GHY0_1323_MONOMER | -
RXN0-7023 | RNase R degradation substrate RNA: + H2O <=> a nucleoside monophosphate + a diribonucleotide: | intracellular | - | MetaCyc_GHY0_1057_MONOMER | -
MNXR61637_i | H2O + single-stranded DNA <=> a single-stranded oligodeoxyribonucleotide + a nucleoside monophosphate | intracellular | 3.1.11.6 | MetaCyc_GHY0_1298_MONOMER or MetaCyc_GHY0_1299_MONOMER | -
MNXR38001_i | a tRNA precursor with a 5' extension and a short 3' extension <=> a tRNA precursor with a 5' extension + a nucleoside monophosphate | intracellular | 3.1.13.5 | - | -
MNXR24308_i | a tRNA precursor with a 5' extension <=> a single-stranded RNA + an uncharged tRNA | intracellular | 3.1.26.5 | MetaCyc_GHY0_2159_MONOMER | -
MNXR19663_i | RNase III mRNA processing substrate <=> RNase III processing product mRNA + 2 a single-stranded RNA | intracellular | 3.1.26.3 | MetaCyc_GHY0_677_MONOMER or MetaCyc_GHY0_1335_MONOMER | -
MNXR19665_i | a tRNA precursor with a 5' extension and a short 3' extension <=> a single-stranded RNA + a tRNA precursor with a short 3' extension | intracellular | 3.1.26.5 | MetaCyc_GHY0_2159_MONOMER | -
MNXR38002_i | a tRNA precursor with a short 3' extension <=> an uncharged tRNA + a nucleoside monophosphate | intracellular | 3.1.13.5 | - | -
MNXR38000_i | ribonucleoside diphosphate + an uncharged tRNA <=> a tRNA precursor with a short 3' extension + phosphate | intracellular | 2.7.7.56 | - | -
MNXR37944_i | a tRNA precursor with a 5' extension and a long 3' trailer <=> a tRNA precursor with a 5' extension + a nucleoside monophosphate | intracellular | 3.1.13.1 | MetaCyc_GHY0_1057_MONOMER | -
MNXR37999_i | ribonucleoside diphosphate + a tRNA precursor with a 5' extension <=> a tRNA precursor with a 5' extension and a short 3' extension + phosphate | intracellular | 2.7.7.56 | - | -
MNXR24313_i | a polycistronic tRNA precursor <=> a tRNA precursor with a 5' extension and a short 3' extension + a polycistronic tRNA precursor | intracellular | 3.1.26.12 | - | -
MNXR37998_i | a tRNA precursor with a 5' extension and a long 3' trailer <=> a tRNA precursor with a 5' extension and a short 3' extension + a nucleoside monophosphate | intracellular | 3.1.13.1 | MetaCyc_GHY0_673_MONOMER | -
MNXR36846_i | DNA <=> DNA + a nucleoside monophosphate | intracellular | 3.1.11.2 | MetaCyc_GHY0_1926_MONOMER | -
MNXR36856_i | ATP + DNA <=> ADP + a double stranded DNA with 5'-terminal phosphate + phosphate | intracellular | 3.1.21.3 | MetaCyc_GHY0_604_MONOMER or MetaCyc_GHY0_609_MONOMER | -
MNXR61646_i | H2O + DNA <=> a double stranded DNA with 5'-terminal phosphate | intracellular | 3.1.21.4, 3.1.21.5 | MetaCyc_GHY0_1931_MONOMER | -
MNXR36914_i | DNA + 2,6-diamino-5-formamido-4-hydroxypyrimidine <=> a DNA containing ring-opened 7-methylguanine + H2O | intracellular | 3.2.2.23 | MetaCyc_GHY0_1052_MONOMER | -
MNXR24306_i | a polycistronic tRNA precursor <=> a polycistronic tRNA precursor + a tRNA precursor with a 5' extension and a long 3' trailer | intracellular | 3.1.26.12 | - | -
MNXR9934_i | H2O + 8-oxo-GTP <=> H(+) + diphosphate(3-) + 8-oxo-GMP | intracellular | 3.5.4.25, 3.6.1.-, 3.6.1.19, 3.6.1.55, 3.6.1.56 | - | -
MNXR20784_i | H(+) + canavaninosuccinate + diphosphate(3-) + AMP <=> O-ureidohomoserine + ATP + L-aspartate(1-) | intracellular | 6.3.4.5 | MetaCyc_GHY0_212_MONOMER | -
MNXR57617_i: 8-oxo-dGTP diphosphohydrolase | H(+) + H2O + 8-oxo-dGTP <=> 2 H(+) + diphosphate(3-) + 8-oxo-dGMP | intracellular | 3.6.1.55 | MetaCyc_GHY0_1867_MONOMER | -
MNXR24844_i | ATP + a tRNA precursor + 2 CTP(3-) <=> 3 diphosphate(3-) + a tRNA containing a 3' CCA end | intracellular | 2.7.7.72 | MetaCyc_GHY0_1639_MONOMER | -
MNXR63196_i | 2 H(+) + diphosphate(3-) + AMP + a [tRNAIle2]-2-lysidine34 <=> a [tRNAIle2]-cytidine34 + ATP + L-lysinium(1+) | intracellular | 6.3.4.19 | MetaCyc_GHY0_11_MONOMER | -
MNXR63935_i | Dimethylallyl diphosphate + polynucleotide <=> diphosphate(3-) + a tRNA containing N6-dimethylallyladenosine | intracellular | 2.5.1.75 | MetaCyc_GHY0_751_MONOMER | -
MNXR14612_i | diphosphate(3-) + RNA <=> RNA + ribonucleoside triphosphate | intracellular | 2.7.7.48, 2.7.7.6 | MetaCyc_GHY0_346_MONOMER or MetaCyc_GHY0_593_MONOMER or MetaCyc_GHY0_1814_MONOMER or MetaCyc_GHY0_2066_MONOMER or MetaCyc_GHY0_2067_MONOMER | -
MNXR17217_i | RNA + ribonucleoside diphosphate <=> RNA + phosphate | intracellular | 2.7.7.56, 2.7.7.8 | MetaCyc_GHY0_673_MONOMER | -
MNXR8314_i: ATP:nucleoside-diphosphate phosphotransferase | H(+) + ATP + ribonucleoside diphosphate <=> ribonucleoside triphosphate + ADP | intracellular | 2.7.4.6 | MetaCyc_GHY0_2065_MONOMER | -
MNXR20176_i | a biotinylated [BCCP monomer] + diphosphate(3-) + AMP <=> a [biotin-carboxyl-carrier protein monomer] + ATP + biotin | intracellular | 6.3.4.15 | MetaCyc_GHY0_1984_MONOMER | -
MNXR63945_i | H(+) + diphosphate(3-) + GTP <=> H(+) + guanosine 3'-diphosphate 5'-triphosphate + H2O | intracellular | 3.1.7.2 | MetaCyc_GHY0_1722_MONOMER | -
MNXR63932_i | H(+) + a 1,2-diacylglycerol-3-phosphate + CTP(3-) <=> diphosphate(3-) + a CDP-2,3,4-saturated-diacylglycerol | intracellular | 2.7.7.41 | MetaCyc_GHY0_372_MONOMER | -
MNXR4373_i: diphosphate phosphohydrolase | H(+) + 2 phosphate <=> diphosphate(3-) + H2O | intracellular | 3.6.1.1 | MetaCyc_GHY0_1617_MONOMER | -
MNXR61487_i | a DNA containing 6-O-methylguanine + peptidyl-cysteine <=> DNA (without 6-O-methylguanine) + a protein-S-methyl-L-cysteine | intracellular | 2.1.1.63 | MetaCyc_GHY0_1550_MONOMER | -
MNXR59194_i: UDP-galactose:sn-glycerol-3-phosphate 2-alpha-D-galactosyltransferase | H(+) + UDP + 2-(alpha-D-galactosyl)-sn-glycerol 3-phosphate(2-) <=> sn-glycerol 3-phosphate(2-) + UDP-alpha-D-galactose | intracellular | 2.4.1.137 | MetaCyc_GHY0_452_MONOMER | -
MNXR63856_i | sn-glycerol 1-phosphate(2-) + a diacylglycerol prolipoprotein <=> a prolipoprotein + sn-glycerol 3-phosphate(2-) | intracellular | - | MetaCyc_GHY0_1515_MONOMER | -
MNXR61799_i | a prolipoprotein + H2O <=> a cleaved lipoprotein signal peptide + lipoprotein | intracellular | 3.4.23.36 | MetaCyc_GHY0_1018_MONOMER | -
RXN-13805 | hexadecanedioyl-CoA: C37H60N7O19P3S + sn-glycerol 3-phosphate(2-) <=> CoA + 1-C16:0-DCA-2-LPA: C19H35O9P | intracellular | - | MetaCyc_GHY0_135_MONOMER or MetaCyc_GHY0_931_MONOMER | -
MNXR2834_i: GTP 7,8-8,9-dihydrolase | H2O + GTP <=> H(+) + formate + 7,8-dihydroneopterin 3'-triphosphate(4-) | intracellular | 3.5.4.16 | MetaCyc_GHY0_401_MONOMER | -
MNXR7342_i: Formyl-L-methionyl peptide amidohydrolase | H2O + formyl-L-methionyl peptide <=> H(+) + formate + methionyl peptide | intracellular | 3.5.1.88 | MetaCyc_GHY0_1543_MONOMER or MetaCyc_GHY0_1634_MONOMER | -
MNXR37108_i | a tetrahydrofolate-glutamate + ATP + L-glutamate <=> a tetrahydrofolate-glutamate + ADP + phosphate | intracellular | 6.3.2.17 | - | -
MNXR37935_i | a 5,10-methylene-tetrahydrofolate + ATP + L-glutamate <=> a 5,10-methylene-tetrahydrofolate + ADP + phosphate | intracellular | 6.3.2.17 | - | -
MNXR63001_i | L-glutamate + N-acetylglutaminylglutamine amide <=> L-glutamine zwitterion + N-acetylglutaminylglutamine | intracellular | - | MetaCyc_GHY0_1554_MONOMER or MetaCyc_GHY0_2222_MONOMER | -
MNXR22800_i | 2 a biotinylated [BCCP monomer] <=> a biotinylated [BCCP dimer] | intracellular | - | - | -
MNXR24226_i | H(+) + NH4(+) <=> NH4(+) | intracellular | - | - | -
MNXR37249_i | H2O + 4-aminoimidazole <=> 2 H(+) + NH4(+) + 4-imidazolone | intracellular | 3.5.4.8 | - | -
MNXR37275_i | H(+) + H2O + 4-imidazolone <=> N-formimidoylglycine zwitterion | intracellular | 3.5.2.- | - | -
MNXR62931_i | H(+) + 2-iminoacetate + H2O <=> NH4(+) + glyoxylate | intracellular | 1.4.3.19 | - | -
MNXR24109_i | H2O + [tRNAArg2]-adenosine34 <=> NH4(+) + [tRNAArg2]-inosine34 | intracellular | 3.5.4.- | MetaCyc_GHY0_67_MONOMER | -
MNXR21402_i | N-acetylmuramoyl-L-alanyl-D-isoglutaminyl-N-(β-D-asparatyl)-L-lysyl-D-alanine-diphosphoundecaprenyl-N-acetylglucosamine + NH4(+) <=> N-acetylmuramoyl-L-alanyl-D-isoglutaminyl-N-(β-D-asparaginyl)-L-lysyl-D-alanine-diphosphoundecaprenyl-N-acetylglucosamine + H2O | intracellular | - | - | -